Glutamate metabolism in an organism or community that the file does not name
Subsystem of bin.5.permissive (franciscozorrilla/metaGEM), a genome-scale metabolic model of an organism or community that the file does not name. It holds 4 reactions and 3 genes.
The model file names no subsystems; reactions are grouped by the subsystem or pathway that their identifiers have in BiGG, VMH, KEGG or MetaCyc, so a group may be only a fragment of its pathway.

- ATP + L-Glutamate + Ammonium => ADP + L-Glutamine + H+ + Phosphate in the cytosol. Glutamine synthetase (EC 6.3.1.2), encoded by NODE_118_length_4358_cov_2_664653.
- L-Glutamine + H2O => L-Glutamate + Ammonium in the cytosol. Glutaminase (EC 6.3.5.5), encoded by NODE_107_length_4577_cov_3_353605.
- L-Glutamate + H2O + NAD+ => 2-Oxoglutarate + H+ + NADH + Ammonium in the cytosol. Glutamate dehydrogenase  NAD (EC 1.4.1.4), encoded by NODE_4_length_16703_cov_2_701285.
- L-Glutamate + H2O + NADP+ <=> 2-Oxoglutarate + H+ + NADPH + Ammonium in the cytosol. Glutamate dehydrogenase (NADP) (EC 1.4.1.4), encoded by NODE_4_length_16703_cov_2_701285.